A KEGG organism pathway
Organism: Vibrio cholerae O1 LMA3984-4 (Prokaryotes > Bacteria > other Gammaproteobacteria > Vibrio)
The steps and any description are KEGG's general ones. This genome's genes are matched to them by orthology.

Reaction sequence 1 (genes listed for only part of it):
Step 1: D-Glyceraldehyde 3-phosphate + Pyruvate <=> 1-Deoxy-D-xylulose 5-phosphate. Pyruvate + D-Glyceraldehyde 3-phosphate <=> 1-Deoxy-D-xylulose 5-phosphate + CO2 (R05636, EC 2.2.1.7). Catalysed by 1-deoxy-D-xylulose-5-phosphate synthase: VCLMA_A0760.
Step 2: 1-Deoxy-D-xylulose 5-phosphate => 2-C-Methyl-D-erythritol 4-phosphate. 2-C-Methyl-D-erythritol 4-phosphate + NADP+ <=> 1-Deoxy-D-xylulose 5-phosphate + NADPH + H+ (R05688, EC 1.1.1.267). Catalysed by 1-deoxy-D-xylulose-5-phosphate reductoisomerase: VCLMA_A1977.
Step 3: 2-C-Methyl-D-erythritol 4-phosphate => 4-(Cytidine 5'-diphospho)-2-C-methyl-D-erythritol. 2-C-Methyl-D-erythritol 4-phosphate + CTP <=> 4-(Cytidine 5'-diphospho)-2-C-methyl-D-erythritol + Diphosphate (R05633, EC 2.7.7.60). Catalysed by 2-C-methyl-D-erythritol 4-phosphate cytidylyltransferase: VCLMA_A0459.
Step 4: 4-(Cytidine 5'-diphospho)-2-C-methyl-D-erythritol => 2-Phospho-4-(cytidine 5'-diphospho)-2-C-methyl-D-erythritol. 4-(Cytidine 5'-diphospho)-2-C-methyl-D-erythritol + ATP <=> 2-Phospho-4-(cytidine 5'-diphospho)-2-C-methyl-D-erythritol + ADP (R05634, EC 2.7.1.148). Catalysed by 4-diphosphocytidyl-2-C-methyl-D-erythritol kinase: VCLMA_A1909.
Step 5: 2-Phospho-4-(cytidine 5'-diphospho)-2-C-methyl-D-erythritol => 2-C-Methyl-D-erythritol 2,4-cyclodiphosphate. 2-Phospho-4-(cytidine 5'-diphospho)-2-C-methyl-D-erythritol <=> 2-C-Methyl-D-erythritol 2,4-cyclodiphosphate + CMP (R05637, EC 4.6.1.12). Catalysed by 2-C-methyl-D-erythritol 2,4-cyclodiphosphate synthase: VCLMA_A0460.
Step 6: 2-C-Methyl-D-erythritol 2,4-cyclodiphosphate => 1-Hydroxy-2-methyl-2-butenyl 4-diphosphate. 2-C-Methyl-D-erythritol 2,4-cyclodiphosphate + 2 Reduced ferredoxin <=> 1-Hydroxy-2-methyl-2-butenyl 4-diphosphate + H2O + 2 Oxidized ferredoxin (R08689, EC 1.17.7.1). Catalysed by (E)-4-hydroxy-3-methylbut-2-enyl-diphosphate synthase: VCLMA_A0671. Alternatively: 1-Hydroxy-2-methyl-2-butenyl 4-diphosphate + H2O + Oxidized flavodoxin <=> 2-C-Methyl-D-erythritol 2,4-cyclodiphosphate + Reduced flavodoxin (R10859, EC 1.17.7.3). Catalysed by (E)-4-hydroxy-3-methylbut-2-enyl-diphosphate synthase: VCLMA_A0671.
Step 7: 1-Hydroxy-2-methyl-2-butenyl 4-diphosphate => Isopentenyl diphosphate. 1-Hydroxy-2-methyl-2-butenyl 4-diphosphate + 2 Reduced ferredoxin + 2 H+ <=> Isopentenyl diphosphate + 2 Oxidized ferredoxin + H2O (R05884, EC 1.17.7.4). Catalysed by 4-hydroxy-3-methylbut-2-en-1-yl diphosphate reductase: VCLMA_A0607.
Step 8: Isopentenyl diphosphate <=> Dimethylallyl diphosphate. Reaction R01123. No gene is listed for this step.

Reaction sequence 2 (genes listed for only part of it):
Step 1: Dimethylallyl diphosphate + Isopentenyl diphosphate => Geranyl diphosphate. Dimethylallyl diphosphate + Isopentenyl diphosphate <=> Diphosphate + Geranyl diphosphate (R01658, EC 2.5.1.1). Catalysed by farnesyl diphosphate synthase: VCLMA_A0761.
Step 2: Geranyl diphosphate + Isopentenyl diphosphate => trans,trans-Farnesyl diphosphate. Geranyl diphosphate + Isopentenyl diphosphate <=> Diphosphate + trans,trans-Farnesyl diphosphate (R02003, EC 2.5.1.10). Catalysed by farnesyl diphosphate synthase: VCLMA_A0761.
Step 3: trans,trans-Farnesyl diphosphate + Isopentenyl diphosphate => Geranylgeranyl diphosphate. Reaction R02061. No gene is listed for this step.

Further reactions:
* Acetyl-CoA <=> Acetoacetyl-CoA. 2 Acetyl-CoA <=> CoA + Acetoacetyl-CoA (R00238, EC 2.3.1.9). Catalysed by acetyl-CoA C-acetyltransferase: VCLMA_B0477.
* (S)-3-Hydroxy-3-methylglutaryl-CoA => (R)-Mevalonate. (R)-Mevalonate + CoA + 2 NADP+ <=> (S)-3-Hydroxy-3-methylglutaryl-CoA + 2 NADPH + 2 H+ (R02082, EC 1.1.1.34). Catalysed by hydroxymethylglutaryl-CoA reductase (NADPH): VCLMA_B0508.
* trans-Anhydromevalonate 5-phosphate => Isopentenyl phosphate. trans-Anhydromevalonate 5-phosphate <=> Isopentenyl phosphate + CO2 (R12895, EC 4.1.1.126). Catalysed by flavin prenyltransferase: VCLMA_A2239.
* 1-Hydroxy-2-methyl-2-butenyl 4-diphosphate => Dimethylallyl diphosphate. Dimethylallyl diphosphate + 2 Oxidized ferredoxin + H2O <=> 1-Hydroxy-2-methyl-2-butenyl 4-diphosphate + 2 Reduced ferredoxin + 2 H+ (R08210, EC 1.17.7.4). Catalysed by 4-hydroxy-3-methylbut-2-en-1-yl diphosphate reductase: VCLMA_A0607.
* trans,trans-Farnesyl diphosphate => di-trans,poly-cis-Undecaprenyl diphosphate. trans,trans-Farnesyl diphosphate + 8 Isopentenyl diphosphate <=> di-trans,poly-cis-Undecaprenyl diphosphate + 8 Diphosphate (R06447, EC 2.5.1.31). Catalysed by undecaprenyl diphosphate synthase: VCLMA_A1979.
* trans,trans-Farnesyl diphosphate => all-trans-Octaprenyl diphosphate. trans,trans-Farnesyl diphosphate + 5 Isopentenyl diphosphate <=> all-trans-Octaprenyl diphosphate + 5 Diphosphate (R09248, EC 2.5.1.90). Catalysed by octaprenyl-diphosphate synthase: VCLMA_A0392.

Compounds on the reference map, across all species:
Pyruvate; Acetyl-CoA; D-Glyceraldehyde 3-phosphate; Isopentenyl diphosphate; Dimethylallyl diphosphate; Acetoacetyl-CoA; Geranyl diphosphate; Geranylgeranyl diphosphate; (S)-3-Hydroxy-3-methylglutaryl-CoA; (R)-Mevalonate; trans,trans-Farnesyl diphosphate; (R)-5-Phosphomevalonate; (2E,6E)-Farnesol; (R)-5-Diphosphomevalonate; all-trans-Hexaprenyl diphosphate; cis-1,4-Polyisoprene; 2-trans,6-trans-Farnesal; all-trans-Nonaprenyl diphosphate; all-trans-Octaprenyl diphosphate; all-trans-Heptaprenyl diphosphate; all-trans-Pentaprenyl diphosphate; Protein C-terminal S-farnesyl-L-cysteine; di-trans,poly-cis-Undecaprenyl diphosphate; Protein C-terminal S-farnesyl-L-cysteine methyl ester; Phytyl diphosphate; ditrans,polycis-Polyprenyl diphosphate; Polyprenol; 2-C-Methyl-D-erythritol 4-phosphate; 4-(Cytidine 5'-diphospho)-2-C-methyl-D-erythritol; 2-Phospho-4-(cytidine 5'-diphospho)-2-C-methyl-D-erythritol; 1-Deoxy-D-xylulose 5-phosphate; 2-C-Methyl-D-erythritol 2,4-cyclodiphosphate; 1-Hydroxy-2-methyl-2-butenyl 4-diphosphate; Isoprene; 2-cis,6-trans-Farnesyl diphosphate; all-trans-Decaprenyl diphosphate; trans,octacis-Decaprenyl diphosphate; Farnesylcysteine; 2-cis,6-cis-Farnesyl diphosphate; tritrans,heptacis-Undecaprenyl diphosphate; trans,polycis-Polyprenyl diphosphate; S-Farnesyl protein; trans,trans-Farnesyl phosphate; Isopentenyl phosphate; (R)-Mevalonate 3-phosphate; (R)-Mevalonate 3,5-bisphosphate; trans-Anhydromevalonate 5-phosphate

Name of this pathway: Terpenoid backbone biosynthesis - Vibrio cholerae O1 LMA3984-4
KEGG pathway vcl00900
Class: Metabolism > Metabolism of terpenoids and polyketides

Terpenoids, also known as isoprenoids, are a large class of natural products consisting of isoprene (C5) units. There are two biosynthetic pathways, the mevalonate pathway and the non-mevalonate pathway or the MEP/DOXP pathway, for the terpenoid building blocks: isopentenyl diphosphate (IPP) and dimethylallyl diphosphate (DMAPP). The action of prenyltransferases then generates higher-order building blocks: geranyl diphosphate (GPP), farsenyl diphosphate (FPP), and geranylgeranyl diphosphate (GGPP), which are the precursors of monoterpenoids (C10), sesquiterpenoids (C15), and diterpenoids (C20), respectively. Condensation of these building blocks gives rise to the precursors of sterols (C30) and carotenoids (C40). The MEP/DOXP pathway is absent in higher animals and fungi, but in green plants the MEP/DOXP and mevalonate pathways co-exist in separate cellular compartments. The MEP/DOXP pathway, operating in the plastids, is responsible for the formation of essential oil monoterpenes and linalyl acetate, some sesquiterpenes, diterpenes, and carotenoids and phytol. The mevalonate pathway, operating in the cytosol, gives rise to triterpenes, sterols, and most sesquiterpenes.

Related pathways:
* Glycolysis / Gluconeogenesis; Ubiquinone and other terpenoid-quinone biosynthesis; Cysteine and methionine metabolism
